No description (dengxiao01/model_contorl): Pyruvate metabolism
Organism: Clostridium acetobutylicum ATCC 824
3 reactions and 3 genes.
The model file names no subsystems; reactions are grouped by the subsystem or pathway that their identifiers have in BiGG, VMH, KEGG or MetaCyc, so a group may be only a fragment of its pathway.

- acetyl-CoA + phosphate ⇌ acetyl phosphate + CoA in the generic compartment 1. mnxr188714 (EC 2.3.1.19, 2.3.1.8), encoded by pta;CA_C1742. Rhea 19521, 19522; KEGG R00230; MetaNetX MNXR188714.
- acetate + ATP ⇌ acetyl phosphate + ADP in the generic compartment 1. mnxr95269 (EC 2.7.2.1, 2.7.2.15, 2.7.2.2), encoded by ackA;ack;CA_C1743. Rhea 11352, 11353; KEGG R00315; MetaNetX MNXR95269.
- CO2 + acetone ⇌ H(+) + acetoacetate in the generic compartment 1. mnxr95442 (EC 4.1.1.4), encoded by adc;CA_P0165. Rhea 19729, 19730; KEGG R01366; MetaNetX MNXR95442.